EMBL GEMs Robinsoniella peoriensis WT: Mannan Metabolism
Organism: Robinsoniella peoriensis WT
3 reactions and 1 gene.
The model file names no subsystems; reactions are grouped by the subsystem or pathway that their identifiers have in BiGG, VMH, KEGG or MetaCyc, so a group may be only a fragment of its pathway.

reaction | equation | compartment | EC | gene rule | PMID
MANA3: Mannase | H2O + Mannotetraose → D-Mannose + Mannotriose (beta-1,4) | cytosol | - | WP_044295421.1 | -
MANA2: Mannase | H2O + Mannotriose (beta-1,4) → D-Mannose + Mannobiose (beta-1,4) | cytosol | - | WP_044295421.1 | -
MANA1: Mannase | H2O + Mannobiose (beta-1,4) → 2 D-Mannose | cytosol | - | WP_044295421.1 | -